Flavonoid, isoflavonoid, and polyphenol metabolism in Streptococcus agalactiae GB00084
Subsystem of AGORA2 Streptococcus agalactiae GB00084, a genome-scale metabolic model of Streptococcus agalactiae GB00084, version 2.01. It holds 16 reactions and 12 genes.

1. S-Adenosyl-L-methionine:zymosterol C-methyltransferase
   S-Adenosyl-L-methionine + zymosterol ⇌ S-Adenosyl-L-homocysteine + Fecosterol + H+  (cytosol)
   Genes: SAG0308_RS110925 or WP_000158597.1

2. S-Adenosyl-L-methionine: Cycloartenol Methyltransferase
   S-Adenosyl-L-methionine + Cycloartenol ⇌ 24-Methylenecycloartanol + S-Adenosyl-L-homocysteine + H+  (cytosol)
   Genes: SAG0308_RS110925 or WP_000158597.1

3. S-Adenosyl-L-methionine:5,7,4-trihydroxyflavone 4-O-methyltransferase
   S-Adenosyl-L-methionine + Apigenin ⇌ Acacetin + S-Adenosyl-L-homocysteine + H+  (cytosol)
   Genes: SAG0308_RS112985 or WP_000244919.1

4. hydroxycinnamoyl-CoA:anthocyanidin 3,5-diglucoside 5-O-glucoside-6-O-hydroxycinnamoyltransferase
   Caffeoyl-CoA + Pelargonidin 3,5-di-beta-D-glucoside ⇌ CoA + H+ + Pelargonidin 3-glucoside 5-caffeoylglucoside  (cytosol)
   Genes: SAG0308_RS111975

5. hydroxycinnamoyl-CoA:anthocyanidin 3,5-diglucoside 5-O-glucoside-6-O-hydroxycinnamoyltransferase
   Caffeoyl-CoA + Delphinidin 3,5-diglucoside ⇌ CoA + Delphinidin 3-glucoside 5-caffoyl-glucoside + H+  (cytosol)
   Genes: SAG0308_RS111975

6. hydroxycinnamoyl-CoA:anthocyanidin 3,5-diglucoside 5-O-glucoside-6-O-hydroxycinnamoyltransferase
   4-coumaroyl-CoA(4-) + Pelargonidin 3,5-di-beta-D-glucoside ⇌ Pelargonidin 3-O-beta-D-glucoside 5-O-(6-coumaroyl-beta-D-glucoside) + CoA  (cytosol)
   Genes: SAG0308_RS111975

7. hydroxycinnamoyl-CoA:anthocyanidin 3,5-diglucoside 5-O-glucoside-6-O-hydroxycinnamoyltransferase
   4-coumaroyl-CoA(4-) + Delphinidin 3,5-diglucoside ⇌ Delphinidin 3-O-beta-D-glucoside 5-O-(6-coumaroyl-beta-D-glucoside) + CoA  (cytosol)
   Genes: SAG0308_RS111975

8. hydroxycinnamoyl-CoA:anthocyanidin 3,5-diglucoside 5-O-glucoside-6-O-hydroxycinnamoyltransferase
   Caffeoyl-CoA + Cyanin ⇌ Cyanidin 3-glucoside 5-caffeoylglucoside + CoA + H+  (cytosol)
   Genes: SAG0308_RS111975

9. hydroxycinnamoyl-CoA:anthocyanidin 3,5-diglucoside 5-O-glucoside-6-O-hydroxycinnamoyltransferase
   4-coumaroyl-CoA(4-) + Cyanin ⇌ Cyanidin 3-O-beta-D-glucoside 5-O-(6-coumaroyl-beta-D-glucoside) + CoA  (cytosol)
   Genes: SAG0308_RS111975

10. (R)-mandelate:NAD+ 2-oxidoreductase
   NAD+ + (R)-Mandelate ⇌ Benzoylformate + H+ + NADH  (cytosol)
   Genes: SAG0308_RS117200 or WP_000542450.1

11. (R)-(+)-Citronellal:NAD+ Oxidoreductase
   H2O + NAD+ + (R)-(+)-Citronellal ⇌ Citronellate + 2 H+ + NADH  (cytosol)
   Genes: SAG0308_RS117200 or WP_000542450.1

12. (S)-(-)-Citronellal:NAD+ Oxidoreductase
   H2O + NAD+ + (S)-3,7-Dimethyloct-6-enal ⇌ Citronellate + 2 H+ + NADH  (cytosol)
   Genes: SAG0308_RS117200 or WP_000542450.1

13. thiomorpholine-3-carboxylate:NADP+ 5,6-oxidoreductase
   NADP+ + Thiomorpholine 3-carboxylate ⇌ 3,4-Dehydrothiomorpholine-3-carboxylate + H+ + NADPH  (cytosol)
   Genes: WP_000673642.1 or WP_000766632.1

14. thiomorpholine-3-carboxylate:NAD+ 5,6-oxidoreductase
   NAD+ + Thiomorpholine 3-carboxylate ⇌ 3,4-Dehydrothiomorpholine-3-carboxylate + H+ + NADH  (cytosol)
   Genes: WP_000673642.1 or WP_000766632.1

15. violaxanthin-neoxanthin isomerase (epoxide-opening)
   Violaxanthin ⇌ Neoxanthin  (cytosol)
   Genes: WP_000049272.1 or WP_000675284.1 or SAG0308_RS119515

16. violaxanthin-neoxanthin isomerase (epoxide-opening)
   9-cis-Neoxanthin ⇌ 9-cis-Violaxanthin  (cytosol)
   Genes: SAG0308_RS119515 or WP_000675284.1 or WP_000049272.1

Genes: SAG0308_RS110925, WP_000158597.1, SAG0308_RS111975, SAG0308_RS117200, WP_000542450.1, SAG0308_RS112985, WP_000244919.1, WP_000673642.1, WP_000766632.1, WP_000049272.1, WP_000675284.1, SAG0308_RS119515